One subsystem of Escherichia_coli_str__K-12_substr__MG1655_SEED_model (cdanielmachado/carveme_paper), a genome-scale metabolic model of Escherichia coli: 3 reactions and 8 genes.
The model file names no subsystems; reactions are grouped by the subsystem or pathway that their identifiers have in BiGG, VMH, KEGG or MetaCyc, so a group may be only a fragment of its pathway.

1. glycerol NAD plus 2 oxidoreductase, EC 1.1.1.6
   NAD + Glycerol <-> NADH + H+ + Glycerone  (cytosol_0)
   Genes: (hcxA [b0599] or gldA [b3945]) or (hcxA [b0599] or gldA [b3945])

2. ATP:glycerol 3-phosphotransferase, EC 2.7.1.30
   ATP + Glycerol <-> ADP + H+ + Glycerol-3-phosphate  (cytosol_0)
   Genes: glpK [b3926]

3. Glycerol:NAD+ oxidoreductase, EC 1.1.1.-, 1.1.1.1, 1.1.1.21
   NAD + Glycerol <-> NADH + H+ + D-Glyceraldehyde  (cytosol_0)
   Genes: adhE [b1241] or yahK [b0325] or adhP [b1478] or yiaY [b3589] or ahr [b4269]

Genes: hcxA, gldA, glpK, adhE, yahK, adhP, yiaY, ahr

Subsystem: Glycerolipid metabolism